# De Novo Triacylglycerol Biosynthesis TG(16:0/20:2(11Z,14Z)/20:5(5Z,8Z,11Z,14Z,17Z)) (SMP0089370, PW090390)

Organism: Rattus norvegicus
Category: Metabolic

## Reactions
1. NADH + Dihydroxyacetone phosphate + Hydrogen Ion => NAD + Glycerol 3-phosphate; catalysed by Glycerol-3-phosphate dehydrogenase [NAD(+)], cytoplasmic (Gpd1l)
2. Palmityl-CoA + Glycerol 3-phosphate => Coenzyme A + LPA(16:0/0:0); catalysed by Glycerol-3-phosphate acyltransferase 2, mitochondrial (Gpat2)
3. Transport: LPA(16:0/0:0) [Mitochondrial Outer Membrane] => LPA(16:0/0:0) [Endoplasmic Reticulum Membrane]
4. LPA(16:0/0:0) + Eicosadienoyl-CoA => Coenzyme A + PA(16:0/20:2(11Z,14Z)); catalysed by 1-acylglycerol-3-phosphate O-acyltransferase 1
5. Water + PA(16:0/20:2(11Z,14Z)) => DG(16:0/20:2(11Z,14Z)/0:0) + Phosphate; catalysed by Lipin 2
6. Eicosapentaenoyl-CoA + DG(16:0/20:2(11Z,14Z)/0:0) => Coenzyme A + TG(16:0/20:2(11Z,14Z)/20:5(5Z,8Z,11Z,14Z,17Z)); catalysed by Diacylglycerol O-acyltransferase (Dgat1)

## Linked pathways
Glycolysis via Dihydroxyacetone phosphate

## Proteins
Glycerol-3-phosphate dehydrogenase [NAD(+)] (Gpd1l, D3ZAP9); Glycerol-3-phosphate acyltransferase 2, mitochondrial (Gpat2, D3ZI76); 1-acylglycerol-3-phosphate O-acyltransferase 1; Lipin 2; Diacylglycerol O-acyltransferase 1 (Dgat1, Q9ERM3)

## Metabolites
Coenzyme A; DG(16:0/20:2(11Z,14Z)/0:0); Dihydroxyacetone phosphate; Eicosadienoyl-CoA; Eicosapentaenoyl-CoA; Glycerol 3-phosphate; Hydrogen Ion; LPA(16:0/0:0); NAD; NADH; PA(16:0/20:2(11Z,14Z)); Palmityl-CoA; Phosphate; TG(16:0/20:2(11Z,14Z)/20:5(5Z,8Z,11Z,14Z,17Z)); Water

## Summary
A triglyceride (TG, triacylglycerol, TAG, or triacylglyceride) is an ester derived from glycerol and three fatty acids. Triglycerides are the main constituents of body fat in humans and other animals, as well as vegetable fat. They are also present in the blood to enable the bidirectional transference of adipose fat and blood glucose from the liver, and are a major component of human skin oils (Wikipedia). De novo biosynthesis of triglycerides is also known as the phosphatidic acid pathway, and it is mainly associated with the liver and adipose tissue. All membrane-localized enzymes are coloured dark green in the image. First, dihydroxyacetone phosphate (or glycerone phosphate) from glycolysis is used by the cytosolic enzyme glycerol-3-phosphate dehydrogenase [NAD(+)] to synthesize sn-glycerol 3-phosphate. Second, the mitochondrial outer membrane enzyme glycerol-3-phosphate acyltransferase esterifies an acyl-group to the sn-1 position of sn-glycerol 3-phosphate to form 1-acyl-sn-glycerol 3-phosphate (lysophosphatidic acid or LPA). The next three steps are localized to the endoplasmic reticulum membrane. The enzyme 1-acyl-sn-glycerol-3-phosphate acyltransferase converts LPA into phosphatidic acid (1,2-diacyl-sn-glycerol 3-phosphate) by esterifying an acyl-group to the sn-2 position of the glycerol backbone. Next, magnesium-dependent phosphatidate phosphatase catalyzes the conversion of phosphatidic acid into diacylglycerol. Last, the enzyme diacylglycerol O-acyltransferase synthesizes triacylglycerol from diacylglycerol and a fatty acyl-CoA.